A KEGG organism pathway
Organism: Sphingopyxis sp. USTB-05 (Prokaryotes > Bacteria > Alphaproteobacteria > Sphingopyxis)
Genes are placed on KEGG's reference pathway by orthology. The organism may not use every step.
Only part of this genome's gene assignments is listed here.

## Reaction sequence 1
(1) L-Glutamate => gamma-L-Glutamyl-L-cysteine. ATP + L-Glutamate + L-Cysteine <=> ADP + Orthophosphate + gamma-L-Glutamyl-L-cysteine (R00894, EC 6.3.2.2). Catalysed by glutamate---cysteine ligase: KEC45_20865.
(2) gamma-L-Glutamyl-L-cysteine => Glutathione. ATP + gamma-L-Glutamyl-L-cysteine + Glycine <=> ADP + Orthophosphate + Glutathione (R00497, EC 6.3.2.3). Catalysed by glutathione synthase: gshB (KEC45_04510).

## Further reactions
  NADPH + Glutathione disulfide => NADP+ + Glutathione. 2 Glutathione + NADP+ <=> Glutathione disulfide + NADPH + H+ (R00115, EC 1.8.1.7). Catalysed by glutathione reductase (NADPH): gor (KEC45_08750).
  Glutathione => Cys-Gly + L-Glutamate. Glutathione + H2O <=> Cys-Gly + L-Glutamate (R00494, EC 3.4.19.13). Catalysed by gamma-glutamyltranspeptidase / glutathione hydrolase: ggt (KEC45_04125), KEC45_18640.
  Cys-Gly => Glycine + L-Cysteine. Cys-Gly + H2O <=> L-Cysteine + Glycine (R00899, EC 3.4.11.1, 3.4.11.2). Catalysed by leucyl aminopeptidase: KEC45_12120, KEC45_20185; aminopeptidase N: pepN (KEC45_03060).
  Glutathione + L-Amino acid => (5-L-Glutamyl)-L-amino acid + Cys-Gly. Glutathione + L-Amino acid <=> Cys-Gly + (5-L-Glutamyl)-L-amino acid (R01262, EC 2.3.2.2). Catalysed by gamma-glutamyltranspeptidase / glutathione hydrolase: ggt, KEC45_18640.
  R-S-Glutathione => R-S-Cysteinylglycine + L-Glutamate. R-S-Glutathione + H2O <=> R-S-Cysteinylglycine + L-Glutamate (R03916, EC 2.3.2.2). Catalysed by gamma-glutamyltranspeptidase / glutathione hydrolase: ggt, KEC45_18640.
  R-S-Cysteinylglycine => S-Substituted L-cysteine + Glycine. R-S-Cysteinylglycine + H2O <=> S-Substituted L-cysteine + Glycine (R04951, EC 3.4.11.1, 3.4.11.2). Catalysed by leucyl aminopeptidase: KEC45_12120, KEC45_20185; aminopeptidase N: pepN.
  NADP+ => NADPH. Isocitrate + NADP+ <=> 2-Oxoglutarate + CO2 + NADPH + H+ (R00267, EC 1.1.1.42). Catalysed by isocitrate dehydrogenase: KEC45_13225.
  NADP+ => NADPH. beta-D-Glucose 6-phosphate + NADP+ <=> D-Glucono-1,5-lactone 6-phosphate + NADPH + H+ (R02736, EC 1.1.1.363, 1.1.1.49). Catalysed by glucose-6-phosphate 1-dehydrogenase: zwf (KEC45_15125).
  Putrescine => Spermidine. S-Adenosylmethioninamine + Putrescine <=> 5'-Methylthioadenosine + Spermidine (R01920, EC 2.5.1.16). Catalysed by spermidine synthase: KEC45_01765, KEC45_21325.
  Cadaverine => Aminopropylcadaverine. S-Adenosylmethioninamine + Cadaverine <=> 5'-Methylthioadenosine + Aminopropylcadaverine (R08359, EC 2.5.1.16). Catalysed by spermidine synthase: KEC45_01765, KEC45_21325.

Name of this pathway: Glutathione metabolism - Sphingopyxis sp. USTB-05
KEGG pathway spus00480
Class: Metabolism > Metabolism of other amino acids

## Modules complete in this genome
  Glutathione biosynthesis, glutamate => glutathione (M00118)
